Pyrimidine catabolism in Staphylococcus aureus subsp aureus VC40
Subsystem of AGORA2 Staphylococcus aureus subsp aureus VC40, a genome-scale metabolic model of Staphylococcus aureus subsp aureus VC40, version 2.01. It holds 10 reactions and 4 genes.

reaction | equation | compartment | EC | gene rule | PMID
DCMPDA: DCMP Deaminase | dCMP + H2O + H+ <-> dUMP + Ammonium | cytosol | 3.5.4.12 | SAVC_RS07680 | -
NTD1: 5-Nucleotidase (dUMP) | dUMP + H2O -> Deoxyuridine + phosphate | cytosol | 3.1.3.5, 3.1.3.89 | SAVC_RS00125 | -
NTD2: 5-Nucleotidase (UMP) | H2O + UMP -> phosphate + Uridine | cytosol | 3.1.3.5 | SAVC_RS00125 | -
PYNP2r: Pyrimidine-Nucleoside Phosphorylase (Uracil) | phosphate + Uridine <-> alpha-D-Ribose 1-phosphate + uracil | cytosol | 2.4.2.2, 2.4.2.3 | SAVC_RS10415 | -
PYNP1r: pyrimidine nucleoside phosphorylase cytosine | cytosine + alpha-D-Ribose 1-phosphate <-> Cytidine + phosphate | cytosol | 2.4.2.2 | SAVC_RS10415 | -
CYTD: Cytidine Deaminase | Cytidine + H2O + H+ -> Ammonium + Uridine | cytosol | 3.5.4.5 | SAVC_RS07575 | -
NTD3: 5-Nucleotidase (dCMP) | dCMP + H2O -> Deoxycytidine + phosphate | cytosol | 3.1.3.5, 3.1.3.89 | SAVC_RS00125 | -
DCYTD: Deoxycytidine Deaminase | Deoxycytidine + H2O + H+ -> Deoxyuridine + Ammonium | cytosol | 3.5.4.5 | SAVC_RS07575 | -
NTD4: 5-Nucleotidase (CMP) | CMP + H2O -> Cytidine + phosphate | cytosol | 3.1.3.5, 3.1.3.91 | SAVC_RS00125 | -
NTD5: 5-Nucleotidase (dTMP) | dTMP + H2O -> phosphate + Thymidine | cytosol | 3.1.3.35, 3.1.3.5, 3.1.3.89 | SAVC_RS00125 | -

Genes: SAVC_RS07575, SAVC_RS07680, SAVC_RS00125, SAVC_RS10415